aromatic  glucosinolate activation in Diaphorobacter nitroreducens
Subsystem of Diaphorobacter-nitroreducens (paromita98/RECONSTRUCTION-OF-GENOME-SCALE-METABOLIC-MODEL), a genome-scale metabolic model of Diaphorobacter nitroreducens. It holds 4 reactions and 1 gene.

reaction | equation | compartment | EC | gene rule | PMID
Thioglucoside glucohydrolase | H2O + Glucobrassicin -> H+ + D-Glucose + Sulfate + S + 3-Indoleacetonitrile | cytosol | 3.2.1.147, 3.2.3.1 | NZ_CP016278_1_2702219_2700447 | -
Thioglucoside glucohydrolase | Thiol + Sugar -> H2O + Thioglucoside | cytosol | 3.2.1.147, 3.2.3.1 | NZ_CP016278_1_2702219_2700447 | -
Thioglucoside glucohydrolase | H2O + Glucobrassicin -> H+ + Sulfate + S + beta-D-Glucose + 3-Indoleacetonitrile | cytosol | 3.2.1.147, 3.2.3.1 | NZ_CP016278_1_2702219_2700447 | -
Thioglucoside glucohydrolase | H2O + Glucobrassicin -> H+ + Sulfate + S + 3-Indoleacetonitrile + ALPHA-D-GLUCOSE | cytosol | 3.2.1.147, 3.2.3.1 | NZ_CP016278_1_2702219_2700447 | -